One subsystem of BT (cumbof/muODE), a genome-scale metabolic model of an organism or community that the file does not name: 32 reactions and 12 genes.

- NAD + L-Malate <=> H+ + NADH + Oxaloacetate in the cytosol. (S)-malate:NAD+ oxidoreductase (EC 1.1.1.37), encoded by CP092641_1_1806.
- H2O + Acetyl-CoA + Oxaloacetate => H+ + CoA + Citrate in the cytosol. acetyl-CoA:oxaloacetate C-acetyltransferase (thioester-hydrolysing) (EC 2.3.3.3, 2.3.3.16, 2.3.3.1), no gene assigned.
- Citrate <=> Isocitrate in the cytosol. citrate hydroxymutase (EC 4.2.1.3), encoded by CP092641_1_4822.
- NADP + Isocitrate => CO2 + NADPH + 2-Oxoglutarate in the cytosol. Isocitrate:NADP+ oxidoreductase (decarboxylating) (EC 1.1.1.42), encoded by CP092641_1_4821.
- NAD + 2-Oxoglutarate + CoA => CO2 + NADH + Succinyl-CoA in the cytosol. 2-Oxoglutarate dehydrogenase complex (EC 1.8.1.4), encoded by CP092641_1_1064 or CP092641_1_3020 or CP092641_1_3022 or CP092641_1_4277.
- ATP + CoA + Succinate <=> ADP + Phosphate + Succinyl-CoA in the cytosol. Succinate:CoA ligase (ADP-forming) (EC 6.2.1.5), encoded by CP092641_1_3506 and CP092641_1_3507.
- NADP + Isocitrate <=> H+ + NADPH + Oxalosuccinate in the cytosol. Isocitrate:NADP+ oxidoreductase (decarboxylating) (EC 1.1.1.42), encoded by CP092641_1_4821.
- H+ + Oxalosuccinate => CO2 + 2-Oxoglutarate in the cytosol. oxalosuccinate carboxy-lyase (2-oxoglutarate-forming) (EC 1.1.1.42), encoded by CP092641_1_4821.
- NADP + D-threo-Isocitric acid <=> H+ + NADPH + Oxalosuccinate in the cytosol. Isocitrate:NADP+ oxidoreductase (EC 1.1.1.42), encoded by CP092641_1_4821.
- NADP + D-erythro-Isocitric acid <=> H+ + NADPH + Oxalosuccinate in the cytosol. Isocitrate:NADP+ oxidoreductase (EC 1.1.1.42), encoded by CP092641_1_4821.
- Isocitrate <=> H2O + cis-Aconitate in the cytosol. isocitrate hydro-lyase (cis-aconitate-forming) (EC 4.2.1.3), encoded by CP092641_1_4822.
- Citrate <=> H2O + cis-Aconitate in the cytosol. citrate hydro-lyase (cis-aconitate-forming) (EC 4.2.1.3), encoded by CP092641_1_4822.
- D-threo-Isocitric acid <=> H2O + cis-Aconitate in the cytosol. isocitrate hydro-lyase (cis-aconitate-forming) (EC 4.2.1.3), encoded by CP092641_1_4822.
- D-erythro-Isocitric acid <=> H2O + cis-Aconitate in the cytosol. isocitrate hydro-lyase (cis-aconitate-forming) (EC 4.2.1.3), encoded by CP092641_1_4822.
- Citrate <=> D-threo-Isocitric acid in the cytosol. citrate hydroxymutase (EC 4.2.1.3), encoded by CP092641_1_4822.
- NADP + D-threo-Isocitric acid => CO2 + NADPH + 2-Oxoglutarate in the cytosol. Isocitrate:NADP+ oxidoreductase (decarboxylating) (EC 1.1.1.42), encoded by CP092641_1_4821.
- Citrate <=> D-erythro-Isocitric acid in the cytosol. citrate hydroxymutase (EC 4.2.1.3), encoded by CP092641_1_4822.
- NADP + D-erythro-Isocitric acid => CO2 + NADPH + 2-Oxoglutarate in the cytosol. Isocitrate:NADP+ oxidoreductase (decarboxylating) (EC 1.1.1.42), encoded by CP092641_1_4821.
- O2 + L-Malate => H2O2 + Oxaloacetate in the cytosol. (S)-Malate:oxygen oxidoreductase (EC 1.1.5.4), no gene assigned.
- L-Malate <=> H2O + Fumarate in the cytosol. (S)-malate hydro-lyase (fumarate-forming) (EC 4.2.1.2), encoded by CP092641_1_116 or CP092641_1_612.
- Fumarate + Menaquinol 8 => Succinate + Menaquinone 8 in the cytosol. fumarate reductase (EC 1.3.5.1), encoded by CP092641_1_1062.
- Succinate + Ubiquinone-8 => Fumarate + Ubiquinol-8 in the cytosol. fumarate reductase complex (i.e. FRD, involved in anaerobic respiration, repressed in aerobic respiration) (EC 1.3.5.1), encoded by CP092641_1_1062.
- Fumarate + 2-Demethylmenaquinol 8 => Succinate + 2-Demethylmenaquinone 8 in the cytosol. fumarate reductase (EC 1.3.5.1), encoded by CP092641_1_1062.
- Succinate + Ubiquinone-6 => Fumarate + Ubiquinol-6 in the cytosol. Succinic dehydrogenase (EC 1.3.5.1), encoded by CP092641_1_1062.
- Fumarate + Menaquinol6 => Succinate + Menaquinone6 in the cytosol. fumarate reductase (EC 1.3.5.1), encoded by CP092641_1_1062.
- Fumarate [cytosol] + mql7 [extracellular space] <=> Succinate [cytosol] + Menaquinone 7 [extracellular space]. succinate dehydrogenase (menaquinol 7:0 proton) (EC 1.3.5.1), encoded by CP092641_1_1062.
- L-Malate + Menaquinone6 => Oxaloacetate + Menaquinol6 in the cytosol. MDH4 (EC 1.1.5.4), no gene assigned.
- Fumarate [cytosol] + methymenaquinol 7 [extracellular space] => Succinate [cytosol] + methylmenaquinone 7 [extracellular space]. succinate dehydrogenase (methylmenaquinol 7: 0proton) (EC 1.3.5.1), encoded by CP092641_1_1062.
- L-Malate + Menaquinone 8 => Oxaloacetate + Menaquinol 8 in the cytosol. Malate dehydrogenase (menaquinone 8 as acceptor) (EC 1.1.5.4), no gene assigned.
- H+ + ATP + CoA + Itaconate <=> ADP + Phosphate + Itaconyl-CoA in the cytosol. Itaconate:CoA ligase (ADP-forming) (EC 6.2.1.5), encoded by CP092641_1_3506 and CP092641_1_3507.
- NAD + 3-(3,5-Diiodo-4-hydroxyphenyl)lactate <=> H+ + NADH + 3,5-Diiodo-4-hydroxyphenylpyruvate in the cytosol. 3-(3,5-Diiodo-4-hydroxyphenyl)lactate:NAD+ oxidoreductase (EC 1.1.1.37), encoded by CP092641_1_1806.
- L-Malate + Ubiquinone-8 => Oxaloacetate + Ubiquinol-8 in the cytosol. FAD-dependent malate dehydrogenase (EC 1.1.5.4), no gene assigned.

Subsystem: TCA cycle I (prokaryotic)